One subsystem of GCA_900200035.1 (dienerlab/2026_strain_course), a genome-scale metabolic model of an organism or community that the file does not name: 5 reactions and 2 genes.

1. Raffinose fructohydrolase, EC 3.2.1.26, 3.2.1.48
   H2O + Melitose => D-Fructose + Melibiose  (cytosol)
   Genes: FZTC01000015_1_454 or FZTC01000023_1_81
   KEGG R02410, R06100; MetaNetX MNXR103420

2. Stachyose fructohydrolase, EC 3.2.1.26, 3.2.1.48
   H2O + Stachyose => D-Fructose + Manninotriose  (cytosol)
   Genes: FZTC01000015_1_454 or FZTC01000023_1_81
   KEGG R03635, R06101; MetaNetX MNXR108314

3. Sucrose 6-phosphate fructohydrolase, EC 3.2.1.26, 3.2.1.48
   H2O + 6-Phosphosucrose => D-glucose-6-phosphate + D-Fructose  (cytosol)
   Genes: FZTC01000015_1_454 or FZTC01000023_1_81
   KEGG R03921; MetaNetX MNXR99590

4. sucrose alpha-glucohydrolase, EC 3.2.1.26, 3.2.1.48
   H2O + Sucrose => ALPHA-D-GLUCOSE + FRUCTOSE  (cytosol)
   Genes: FZTC01000015_1_454 or FZTC01000023_1_81

5. R06102, EC 3.2.1.26, 3.2.1.48
   H2O + 6-Phosphosucrose => 6-O-phosphonato-alpha-D-glucopyranose + FRUCTOSE  (cytosol)
   Genes: FZTC01000015_1_454 or FZTC01000023_1_81

Genes: FZTC01000015_1_454, FZTC01000023_1_81

Subsystem: inulin degradation